Glycerol and Glycerol-3-phosphate Uptake and Utilization | Respiratory dehydrogenases 1 in Lacticaseibacillus rhamnosus GG
Subsystem of Lactobacillus_rhamnosus_GG_SEED_model (chan-csu/modelEcnLggExoMetabolomes), a genome-scale metabolic model of Lacticaseibacillus rhamnosus GG. It holds 4 reactions and 1 gene.

1. sn-Glycerol-3-phosphate:(acceptor) 2-oxidoreductase, EC 1.1.99.5
   FAD + Glycerol-3-phosphate <=> FADH2 + Glycerone-phosphate  (cytosol)
   Genes: LGG_RS03030
   Note: PROTEIN_ASSOCIATION:LGG_RS03030

2. glycerol-3-phosphate dehydrogenase (ubiquinone-8), EC 1.1.99.5
   Glycerol-3-phosphate + Ubiquinone-8 => Glycerone-phosphate + Ubiquinol-8  (cytosol)
   Genes: LGG_RS03030
   Note: PROTEIN_ASSOCIATION:LGG_RS03030

3. glycerol-3-phosphate dehydrogenase (menaquinone-8), EC 1.1.99.5
   Glycerol-3-phosphate + Menaquinone 8 => Glycerone-phosphate + Menaquinol 8  (cytosol)
   Genes: LGG_RS03030
   Note: PROTEIN_ASSOCIATION:LGG_RS03030

4. glycerol-3-phosphate dehydrogenase (demethylmenaquinone-8), EC 1.1.99.5
   Glycerol-3-phosphate + 2-Demethylmenaquinone 8 => Glycerone-phosphate + 2-Demethylmenaquinol 8  (cytosol)
   Genes: LGG_RS03030
   Note: PROTEIN_ASSOCIATION:LGG_RS03030